A KEGG organism pathway
Organism: Yersinia pestis D182038 (Prokaryotes > Bacteria > Enterobacteria > Yersinia)
Derived from the reference map by orthology, which does not show that the pathway is active here.

[Reaction sequence 1]
1. L-Glutamate => N-Acetyl-L-glutamate. Acetyl-CoA + L-Glutamate <=> CoA + N-Acetyl-L-glutamate (R00259, EC 2.3.1.1). Catalysed by amino-acid N-acetyltransferase: argA (YPD8_1190).
2. N-Acetyl-L-glutamate => N-Acetyl-L-glutamate 5-phosphate. ATP + N-Acetyl-L-glutamate <=> ADP + N-Acetyl-L-glutamate 5-phosphate (R02649, EC 2.7.2.8). Catalysed by acetylglutamate kinase: argB (YPD8_3460).
3. N-Acetyl-L-glutamate 5-phosphate => N-Acetyl-L-glutamate 5-semialdehyde. N-Acetyl-L-glutamate 5-semialdehyde + Orthophosphate + NADP+ <=> N-Acetyl-L-glutamate 5-phosphate + NADPH + H+ (R03443, EC 1.2.1.38). Catalysed by N-acetyl-gamma-glutamyl-phosphate reductase: argC (YPD8_3461).
4. N-Acetyl-L-glutamate 5-semialdehyde => N-Acetylornithine. N-Acetylornithine + 2-Oxoglutarate <=> N-Acetyl-L-glutamate 5-semialdehyde + L-Glutamate (R02283, EC 2.6.1.11). Catalysed by acetylornithine/N-succinyldiaminopimelate aminotransferase: YPD8_0157.
5. N-Acetylornithine => L-Ornithine. N-Acetylornithine + H2O <=> Acetate + L-Ornithine (R00669, EC 3.5.1.16). Catalysed by acetylornithine deacetylase: argE (YPD8_3462).

[Reaction sequence 2]
1. Carbamoyl phosphate + L-Ornithine => L-Citrulline. Carbamoyl phosphate + L-Ornithine <=> Orthophosphate + L-Citrulline (R01398, EC 2.1.3.3). Catalysed by ornithine carbamoyltransferase: argI (YPD8_3028).
2. L-Citrulline + L-Aspartate => N-(L-Arginino)succinate. ATP + L-Citrulline + L-Aspartate <=> AMP + Diphosphate + N-(L-Arginino)succinate (R01954, EC 6.3.4.5). Catalysed by argininosuccinate synthase: argG (YPD8_1548).
3. N-(L-Arginino)succinate => L-Arginine + Fumarate. N-(L-Arginino)succinate <=> Fumarate + L-Arginine (R01086, EC 4.3.2.1). Catalysed by argininosuccinate lyase: argH (YPD8_3459).

[Reaction sequence 3 (genes listed for only part of it)]
1. Ammonia => L-Glutamine. ATP + L-Glutamate + Ammonia <=> ADP + Orthophosphate + L-Glutamine (R00253, EC 6.3.1.2). Catalysed by glutamine synthetase: glnA (YPD8_0025).
2. L-Glutamine => Carbamoyl phosphate. 2 ATP + L-Glutamine + HCO3- + H2O <=> 2 ADP + Orthophosphate + L-Glutamate + Carbamoyl phosphate (R00575, EC 6.3.5.5). Catalysed by carbamoyl-phosphate synthase large subunit: carB (YPD8_0421); carbamoyl-phosphate synthase small subunit: carA (YPD8_0420).
3. Carbamoyl phosphate => L-Citrulline. Reaction R01398 (argI), as in step 1 of reaction sequence 2.
4. L-Citrulline => N-(L-Arginino)succinate. Reaction R01954 (argG), as in step 2 of reaction sequence 2.
5. N-(L-Arginino)succinate => L-Arginine. Reaction R01086 (argH), as in step 3 of reaction sequence 2.
6. L-Arginine => CO2 + Ammonia. Reaction R13308. No gene is listed for this step.

[Further reactions]
N-Acetyl-L-citrulline => L-Citrulline. N-Acetyl-L-citrulline + H2O <=> Acetate + L-Citrulline (R09107, EC 3.5.1.16). Catalysed by acetylornithine deacetylase: argE.
L-Glutamate <=> Ammonia. L-Glutamate + NADP+ + H2O <=> 2-Oxoglutarate + Ammonia + NADPH + H+ (R00248, EC 1.4.1.4). Catalysed by glutamate dehydrogenase (NADP+): gdhA (YPD8_3496).
L-Glutamine => Ammonia. L-Glutamine + H2O <=> L-Glutamate + Ammonia (R00256, EC 3.5.1.2, 6.3.5.5). Catalysed by glutaminase: YPD8_0731, YPD8_1842; carbamoyl-phosphate synthase large subunit: carB; carbamoyl-phosphate synthase small subunit: carA.
Urea => Ammonia + HCO3-. Urea + 2 H2O <=> HCO3- + 2 Ammonia (R13420, EC 3.5.1.5). Catalysed by urease subunit alpha: YPD8_2330; urease subunit beta: ureB (YPD8_2329); urease subunit gamma: ureA (YPD8_2328).
2-Oxoglutarate => L-Glutamate. L-Alanine + 2-Oxoglutarate <=> Pyruvate + L-Glutamate (R00258, EC 2.6.1.2). Catalysed by alanine-synthesizing transaminase: aat (YPD8_2149).
2-Oxoglutarate => L-Glutamate. L-Aspartate + 2-Oxoglutarate <=> Oxaloacetate + L-Glutamate (R00355, EC 2.6.1.1). Catalysed by aspartate aminotransferase: aspC (YPD8_0895).

Name of this pathway: Arginine biosynthesis - Yersinia pestis D182038
KEGG pathway ypx00220
Class: Metabolism > Amino acid metabolism

[Modules complete in this genome]
Ornithine biosynthesis, glutamate => ornithine (M00028)
Arginine biosynthesis, ornithine => arginine (M00844)
